# Cardiolipin Biosynthesis CL(i-13:0/i-18:0/i-24:0/i-18:0) (SMP0059172, PW060111)

Organism: Homo sapiens
Category: Disease

## Reactions and transport
1. NADH + Dihydroxyacetone phosphate + Hydrogen Ion => NAD + Glycerol 3-phosphate; catalysed by Glycerol-3-phosphate dehydrogenase [NAD(+)], cytoplasmic (GPD1)
2. Isotridecanoyl-CoA + Glycerol 3-phosphate => Coenzyme A + LPA(i-13:0/0:0); catalysed by Glycerol-3-phosphate acyltransferase 1, mitochondrial (GPAM)
3. LPA(i-13:0/0:0) + Isooctadecanoyl-CoA => Coenzyme A + PA(i-13:0/i-18:0); catalysed by 1-acyl-sn-glycerol-3-phosphate acyltransferase epsilon (AGPAT5)
4. Cytidine triphosphate + PA(i-13:0/i-18:0) => CDP-DG(i-13:0/i-18:0) + Pyrophosphate; catalysed by Phosphatidate cytidylyltransferase 2 (CDS2); EC 2.7.7.41
5. CDP-DG(i-13:0/i-18:0) + Glycerol 3-phosphate => Cytidine monophosphate + PGP(i-13:0/i-18:0); catalysed by CDP-diacylglycerol--glycerol-3-phosphate 3-phosphatidyltransferase, mitochondrial (PGS1); EC 2.7.8.5
6. PGP(i-13:0/i-18:0) + Water => PG(i-13:0/i-18:0) + Phosphate; catalysed by Phosphatidylglycerophosphatase and protein-tyrosine phosphatase 1 (PTPMT1)
7. CDP-DG(i-24:0/i-18:0) + PG(i-13:0/i-18:0) => Cytidine monophosphate + CL(i-13:0/i-18:0/i-24:0/i-18:0); catalysed by Cardiolipin synthase (CRLS1)

## Linked pathways
Glycolysis via Dihydroxyacetone phosphate

## Proteins
Phosphatidate cytidylyltransferase 2 (CDS2, O95674); Cardiolipin synthase (CRLS1, Q9UJA2); CDP-diacylglycerol--glycerol-3-phosphate 3-phosphatidyltransferase, mitochondrial (PGS1, Q32NB8); Glycerol-3-phosphate acyltransferase 1, mitochondrial (GPAM, Q9HCL2); Glycerol-3-phosphate dehydrogenase [NAD(+)], cytoplasmic (GPD1, P21695); Phosphatidylglycerophosphatase and protein-tyrosine phosphatase 1 (PTPMT1, Q8WUK0); 1-acyl-sn-glycerol-3-phosphate acyltransferase epsilon (AGPAT5, Q9NUQ2)

## Metabolites
CDP-DG(i-13:0/i-18:0); CDP-DG(i-24:0/i-18:0); CL(i-13:0/i-18:0/i-24:0/i-18:0); Coenzyme A; Cytidine monophosphate; Cytidine triphosphate; Dihydroxyacetone phosphate; Glycerol 3-phosphate; Hydrogen Ion; Isooctadecanoyl-CoA; Isotridecanoyl-CoA; LPA(i-13:0/0:0); NAD; NADH; PA(i-13:0/i-18:0); PG(i-13:0/i-18:0); PGP(i-13:0/i-18:0); Phosphate; Pyrophosphate; Water

## Summary
Cardiolipin (CL) is an important component of the inner mitochondrial membrane where it constitutes about 20% of the total lipid composition. It is essential for the optimal function of numerous enzymes that are involved in mitochondrial energy metabolism. (Wikipedia) Cardiolipin biosynthesis occurs mainly in the mitochondria, but there also exists an alternative synthesis route for CDP-diacylglycerol that takes place in the endoplasmic reticulum. This second route may supplement this pathway. All membrane-localized enzymes are coloured dark green in the image. First, dihydroxyacetone phosphate (or glycerone phosphate) from glycolysis is used by the cytosolic enzyme glycerol-3-phosphate dehydrogenase [NAD(+)] to synthesize sn-glycerol 3-phosphate. Second, the mitochondrial outer membrane enzyme glycerol-3-phosphate acyltransferase esterifies an acyl-group to the sn-1 position of sn-glycerol 3-phosphate to form 1-acyl-sn-glycerol 3-phosphate (lysophosphatidic acid or LPA). Third, the enzyme 1-acyl-sn-glycerol-3-phosphate acyltransferase converts LPA into phosphatidic acid (PA or 1,2-diacyl-sn-glycerol 3-phosphate) by esterifying an acyl-group to the sn-2 position of the glycerol backbone. PA is then transferred to the inner mitochondrial membrane to continue cardiolipin synthesis. Fourth, magnesium-dependent phosphatidate cytidylyltransferase catalyzes the conversion of PA into CDP-diacylglycerol. Fifth, CDP-diacylglycerol--glycerol-3-phosphate 3-phosphatidyltransferase synthesizes phosphatidylglycerophosphate (PGP). Sixth, phosphatidylglycerophosphatase and protein-tyrosine phosphatase dephosphorylates PGP to form phosphatidylglycerol (PG). Last, cardiolipin synthase catalyzes the synthesis of cardiolipin by transferring a phosphatidyl group from a second CDP-diacylglycerol to PG. It requires a divalent metal cation cofactor. Newly synthesized cardiolipins undergo remodeling, a process carried out by the enzyme tafazzin. A mutated tafazzin gene disrupts this post-synthetic remodeling and causes Barth syndrome (BTHS), an X-linked human disease (PMID: 16973164). BTHS patients seem to lack acyl specificity and consequently, many potential cardiolipin species can exist (PMID: 16226238).

## References
PMID 16678169, PMID 21173190, PMID 22409430, PMID 18238778, PMID 16460752, PMID 24549054, PMID 7772607, PMID 14702039, PMID 17974005